One subsystem of AGORA2 Escherichia coli P0305260 3, a genome-scale metabolic model of Escherichia coli P0305260 3, version 2.01: 12 reactions and 7 genes.

reaction | equation | compartment | EC | gene rule | PMID
Cytosine Deaminase | cytosine + Water + proton -> Ammonium + uracil | cytosol | 3.5.4.1 | ECP03052603_RS02095 | -
Pyrimidine-Nucleoside Phosphorylase (Uracil) | hydrogenphosphate + Uridine <-> alpha-D-Ribose 1-phosphate + uracil | cytosol | 2.4.2.2, 2.4.2.3 | ECP03052603_RS20780 | -
DUTP Diphosphatase | dUTP + Water -> dUMP + proton + Diphosphate | cytosol | 3.6.1.-, 3.6.1.23, 3.6.1.9 | ECP03052603_RS19635 | -
5-Nucleotidase (dUMP) | dUMP + Water -> Deoxyuridine + hydrogenphosphate | cytosol | 3.1.3.5, 3.1.3.89 | ECP03052603_RS02830 or ECP03052603_RS15020 | -
5-Methylcytosine aminohydrolase | 5-Methylcytosine + Water + proton -> Ammonium + Thymine | cytosol | 3.5.4.1 | ECP03052603_RS02095 | -
Thymidine Phosphorylase | hydrogenphosphate + Thymidine <-> 2-Deoxy-D-ribose 1-phosphate + Thymine | cytosol | 2.4.2.2, 2.4.2.4 | ECP03052603_RS23665 | -
5-Nucleotidase (UMP) | Water + UMP -> hydrogenphosphate + Uridine | cytosol | 3.1.3.5 | ECP03052603_RS02830 | -
5-Nucleotidase (dCMP) | dCMP + Water -> Deoxycytidine + hydrogenphosphate | cytosol | 3.1.3.5, 3.1.3.89 | ECP03052603_RS02830 | -
Deoxycytidine Deaminase | Deoxycytidine + Water + proton -> Deoxyuridine + Ammonium | cytosol | 3.5.4.5 | ECP03052603_RS11880 | -
5-Nucleotidase (CMP) | CMP + Water -> Cytidine + hydrogenphosphate | cytosol | 3.1.3.5, 3.1.3.91 | ECP03052603_RS02830 | -
Cytidine Deaminase | Cytidine + Water + proton -> Ammonium + Uridine | cytosol | 3.5.4.5 | ECP03052603_RS11880 | -
5-Nucleotidase (dTMP) | dTMP + Water -> hydrogenphosphate + Thymidine | cytosol | 3.1.3.35, 3.1.3.5, 3.1.3.89 | ECP03052603_RS02830 | -

Genes: ECP03052603_RS02095, ECP03052603_RS11880, ECP03052603_RS19635, ECP03052603_RS02830, ECP03052603_RS15020, ECP03052603_RS20780, ECP03052603_RS23665

Subsystem: Pyrimidine catabolism